AGORA2 Escherichia coli DEC4D: genome-scale metabolic model of Escherichia coli DEC4D (version 2.01)
AGORA2 reconstructs the metabolism of human-associated microbes: drafts from KBase/ModelSEED refined with the DEMETER pipeline (Heinken et al. 2023, PMID 36658342).

The model has 3505 reactions, 3079 metabolites and 1289 genes. Metabolites by compartment: cytosol 1985, extracellular space 547, periplasm 547.

Subsystems (reactions, genes):
- Transport, periplasmatic: 1124, 0
- Exchange/demand reaction: 562, 117
- Glycerophospholipid metabolism: 204, 73
- Drug metabolism: 181, 4
- Fatty acid synthesis: 132, 15
- Nucleotide interconversion: 73, 72
- Arginine and proline metabolism: 44, 75
- Glycolysis/gluconeogenesis: 40, 71
- Cell wall biosynthesis: 38, 37
- Xenobiotics metabolism: 34, 37
- Pyruvate metabolism: 33, 63
- Phenylalanine metabolism: 33, 40
- Fructose and mannose metabolism: 33, 57
- Reactions with no subsystem: 33, 22
- Valine, leucine, and isoleucine metabolism: 30, 33
- Lipopolysaccharide biosynthesis: 30, 32
- Ubiquinone and other terpenoid-quinone biosynthesis: 29, 22
- Pentose phosphate pathway: 29, 45
- Methionine and cysteine metabolism: 29, 40
- Folate metabolism: 27, 29
- Pentose and glucuronate interconversions: 27, 42
- Starch and sucrose metabolism: 27, 28
- Citric acid cycle: 25, 42
- Flavonoid, isoflavonoid, and polyphenol metabolism: 24, 21
- Pyrimidine synthesis: 23, 31
- Glycine, serine, alanine, and threonine metabolism: 22, 43
- Fatty acid oxidation: 21, 25
- Vitamin B12 metabolism: 21, 12
- Lysine metabolism: 21, 21
- NAD metabolism: 20, 25
- Terpenoid backbone biosynthesis: 20, 18
- Propanoate metabolism: 18, 32
- Tryptophan metabolism: 18, 23
- Aminosugar metabolism: 18, 32
- Peptide metabolism: 18, 11
- Histidine metabolism: 17, 24
- Pyrimidine catabolism: 16, 18
- Glyoxylate and dicarboxylate metabolism: 16, 37
- Purine catabolism: 16, 21
- Miscellaneous: 16, 31
- Galactose metabolism: 15, 21
- Vitamin B6 metabolism: 14, 19
- Vitamin B2 metabolism: 14, 21
- Alanine and aspartate metabolism: 14, 21
- CoA synthesis: 13, 18
- Purine synthesis: 13, 19
- Glutathione metabolism: 12, 24
- Sulfur metabolism: 12, 21
- Sphingolipid metabolism: 12, 7
- Glutamate metabolism: 11, 21
- Thiamine metabolism: 11, 17
- Urea cycle: 9, 23
- Biotin metabolism: 9, 15
- Heme synthesis: 9, 11
- Inositol phosphate metabolism: 9, 9
- Ascorbate and aldarate metabolism: 8, 12
- Butanoate metabolism: 8, 7
- Beta-alanine metabolism: 8, 22
- N-glycan degradation: 8, 9
- Nitrogen metabolism: 8, 7
- Tyrosine metabolism: 7, 14
- Bile acid metabolism: 6, 2
- Plant polysaccharide degradation: 6, 5
- Nucleotide sugar metabolism: 6, 10
- Others: 6, 8
- Methane metabolism: 5, 6
- Cholesterol metabolism: 5, 6
- O-glycan degradation: 5, 3
- Naphthalene degradation: 5, 3
- Unassigned: 5, 9
- Aminobenzoate degradation: 4, 5
- Nucleotide salvage pathway: 4, 6
- Phenylpropanoid biosynthesis: 4, 2
- Squalene and cholesterol synthesis: 4, 7
- Geraniol degradation: 4, 8
- Vitamin A metabolism: 4, 9
- Fluorobenzoate degradation: 3, 1
- Benzoate degradation: 3, 2
- Tetrahydrobiopterin metabolism: 3, 4
- Primary amine metabolism: 3, 4
- Selenoamino acid metabolism: 3, 5
- Fatty acid biosynthesis: 3, 2
- Taurine and hypotaurine metabolism: 3, 7
- ROS detoxification: 3, 12
- Polycyclic aromatic hydrocarbon degradation: 2, 1
- Zeatin biosynthesis: 2, 2
- Toluene degradation: 2, 3
- Atrazine degradation: 2, 2
- Oxidative phosphorylation: 2, 3
- Steroid metabolism: 2, 4
- Biosynthesis of siderophore group nonribosomal peptides: 2, 3
- Polyketide sugar unit biosynthesis: 2, 2
- Diterpenoid biosynthesis: 2, 1
- tRNA Charging: 2, 3
- Bile acid synthesis: 2, 7
- Histone phosphorylation: 2, 5
- Limonene and pinene degradation: 2, 2
- CoA catabolism: 2, 3
- Isoquinoline alkaloid biosynthesis: 2, 3
- Carbon fixation pathways in prokaryotes: 1, 4
- Glycine, serine and threonine metabolism: 1, 1
- Transport, extracellular: 1, 0
- C5-branched dibasic acid metabolism: 1, 2
- Nicotine degradation: 1, 1
- Heparan sulfate degradation: 1, 2
- Glycosphingolipid metabolism: 1, 2
- Arachidonic acid metabolism: 1, 2
- D-Arginine and D-ornithine metabolism: 1, 2
- Cyanoamino acid metabolism: 1, 2
- Lipoate metabolism: 1, 1
- Carbon fixation in photosynthetic organisms: 1, 1